One subsystem of ecoli_k12-draft (kshitijtandon/fisabio-gapseq-workshop), a genome-scale metabolic model of an organism or community that the file does not name: 37 reactions and 11 genes.

reaction | equation | compartment | EC | gene rule | PMID
NAD+ phosphohydrolase | H2O + NAD → 2 H+ + AMP + Nicotinamide ribonucleotide | cytosol | 3.6.1.22 | NP_416754.1 or NP_417261.1 or NP_417714.1 or NP_418097.2 or YP_026280.1 | -
ATP:2'-deoxy-5-hydroxymethylcytidine-5'-diphosphate phosphotransferase | ATP + 2'-Deoxy-5-hydroxymethylcytidine-5'-diphosphate ⇌ ADP + 2'-Deoxy-5-hydroxymethylcytidine-5'-triphosphate | cytosol | 2.7.4.6 | NP_417013.1 | -
ATP:UDP phosphotransferase | ATP + UDP ⇌ ADP + UTP | cytosol | 2.7.4.6 | NP_417013.1 | -
Uridine triphosphate pyrophosphohydrolase | H2O + UTP → PPi + 2 H+ + UMP | cytosol | 3.6.1.9, 3.6.1.19 | NP_416754.1 or NP_417261.1 or NP_417714.1 or NP_418097.2 | -
Anaerobic Uridine desoxribonucleotide-triphosphate reductase | H+ + UTP + Formate → H2O + CO2 + dUTP | cytosol | 1.1.98.6 | NP_418659.1 | -
dUTP nucleotidohydrolase | H2O + dUTP → PPi + 2 H+ + dUMP | cytosol | 3.6.1.9, 3.6.1.19 | NP_416754.1 or NP_417261.1 or NP_417714.1 or NP_418097.2 | -
ATP:dUMP phosphotransferase | H+ + ATP + dUMP ⇌ ADP + dUDP | cytosol | 2.7.4.12, 2.7.4.13, 2.7.4.9 | NP_415616.1 | -
ATP:dUDP phosphotransferase | ATP + dUDP ⇌ ADP + dUTP | cytosol | 2.7.4.6 | NP_417013.1 | -
5,10-Methylenetetrahydrofolate:dUMP C-methyltransferase | 5-10-Methylenetetrahydrofolate + dUMP → Dihydrofolate + dTMP | cytosol | 2.1.1.45 | NP_417304.1 | -
ATP:dTMP phosphotransferase | H+ + ATP + dTMP ⇌ ADP + dTDP | cytosol | 2.7.4.13, 2.7.4.12 | NP_415616.1 or NP_418105.1 | -
ATP:dTDP phosphotransferase | ATP + dTDP ⇌ ADP + TTP | cytosol | 2.7.4.6 | NP_417013.1 | -
TMDSf | 5-10-Methylenetetrahydrofolate + dUMP + FMNH2 ⇌ H+ + FMN + Tetrahydrofolate + dTMP | cytosol | 2.1.1.45 | NP_417304.1 | -
FAD nucleotidohydrolase | H2O + FAD → 2 H+ + AMP + FMN | cytosol | 3.6.1.9, 3.6.1.19 | NP_416754.1 or NP_417261.1 or NP_417714.1 or NP_418097.2 | -
UDP-glucose glucophosphohydrolase | H2O + UDP-glucose → 2 H+ + UMP + Glucose-1-phosphate | cytosol | 3.6.1.9, 3.6.1.19 | NP_416754.1 or NP_417261.1 or NP_417714.1 or NP_418097.2 | -
ATP:GDP phosphotransferase | ATP + GDP ⇌ ADP + GTP | cytosol | 2.7.4.6 | NP_417013.1 | -
ATP:nucleoside-diphosphate phosphotransferase | ATP + NDP ⇌ ADP + NTP | cytosol | 2.7.4.6 | NP_417013.1 | -
GTP diphosphohydrolase (diphosphate-forming) | H2O + GTP → PPi + 2 H+ + GMP | cytosol | 3.6.1.9, 3.6.1.19 | NP_416754.1 or NP_417261.1 or NP_417714.1 or NP_418097.2 | -
3'-phosphoadenylyl-sulfate sulfohydrolase | H2O + 3-phosphoadenylylsulfate → 2 H+ + Adenosine 3-5-bisphosphate + Sulfate | cytosol | 3.6.1.9, 3.6.1.19 | NP_416754.1 or NP_417261.1 or NP_417714.1 or NP_418097.2 | -
ATP:CDP phosphotransferase | ATP + CDP ⇌ ADP + CTP | cytosol | 2.7.4.6 | NP_417013.1 | -
CTP aminohydrolase | H2O + H+ + CTP → NH3 + UTP | cytosol | 3.5.4.13 | NP_416569.1 | -
Anaerobic Cytosine desoxribonucleotide-triphosphate reductase | H+ + Formate + CTP → H2O + CO2 + dCTP | cytosol | 1.1.98.6 | NP_418659.1 | -
dCTP aminohydrolase | H2O + H+ + dCTP → NH3 + dUTP | cytosol | 3.5.4.13 | NP_416569.1 | -
ATP:dCDP phosphotransferase | ATP + dCDP ⇌ ADP + dCTP | cytosol | 2.7.4.6 | NP_417013.1 | -
ATP:IDP phosphotransferase | ATP + IDP ⇌ ADP + ITP | cytosol | 2.7.4.6 | NP_417013.1 | -
Inosine 5'-triphosphate pyrophosphohydrolase | H2O + ITP → PPi + 2 H+ + IMP | cytosol | 3.6.1.9, 3.6.1.19 | NP_416754.1 or NP_417261.1 or NP_417714.1 or NP_418097.2 | -
ATP:dADP phosphotransferase | ATP + dADP ⇌ ADP + dATP | cytosol | 2.7.4.6 | NP_417013.1 | -
ATP:dGDP phosphotransferase | ATP + dGDP ⇌ ADP + dGTP | cytosol | 2.7.4.6 | NP_417013.1 | -
2'-Deoxyguanosine 5'-triphosphate diphosphohydrolase | H2O + dGTP → PPi + 2 H+ + dGMP | cytosol | 3.6.1.9, 3.6.1.19 | NP_416754.1 or NP_417261.1 or NP_417714.1 or NP_418097.2 | -
XTP pyrophosphohydrolase | H2O + XTP → PPi + 2 H+ + XMP | cytosol | 3.6.1.9, 3.6.1.19 | NP_416754.1 or NP_417261.1 or NP_417714.1 or NP_418097.2 | -
Deamino-NAD+ nucleotidohydrolase | H2O + Deamido-NAD → 2 H+ + AMP + Nicotinate ribonucleotide | cytosol | 3.6.1.22 | NP_416754.1 or NP_417261.1 or NP_417714.1 or NP_418097.2 or YP_026280.1 | -
Dephospho-CoA nucleotidohydrolase | H2O + Dephospho-CoA → 2 H+ + AMP + Phosphopantetheine | cytosol | 3.6.1.9, 3.6.1.19 | NP_416754.1 or NP_417261.1 or NP_417714.1 or NP_418097.2 | -
ATP:dIDP phosphotransferase | ATP + dIDP ⇌ ADP + dITP | cytosol | 2.7.4.6 | NP_417013.1 | -
2'-Deoxyinosine-5'-triphosphate pyrophosphohydrolase | H2O + dITP → PPi + 2 H+ + dIMP | cytosol | 3.6.1.9, 3.6.1.19 | NP_416754.1 or NP_417261.1 or NP_417714.1 or NP_418097.2 | -
Dinucleotide nucleotidohydrolase | H2O + Dinucleotide → 2 Mononucleotide | cytosol | 3.6.1.9, 3.6.1.19 | NP_416754.1 or NP_417261.1 or NP_417714.1 or NP_418097.2 | -
inosine triphosphate pyrophosphatase | H2O + 6-Thioinosine-5'-triphosphate → PPi + H+ + 6-Thioinosine 5'-monophosphate | cytosol | 3.6.1.9, 3.6.1.19 | NP_416754.1 or NP_417261.1 or NP_417714.1 or NP_418097.2 | -
Anaerobic Adenosine desoxribonucleotide-triphosphate reductase | H+ + ATP + Formate → H2O + CO2 + dATP | cytosol | 1.1.98.6 | NP_418659.1 | -
Anaerobic Guanine desoxribonucleotide-triphosphate reductase | H+ + Formate + GTP → H2O + CO2 + dGTP | cytosol | 1.1.98.6 | NP_418659.1 | -

Subsystem: pyrimidine deoxyribonucleotides de novo biosynthesis II